One subsystem of 1196178.3 (emmamglass/PATHGENN), a genome-scale metabolic model of Listeria monocytogenes serotype 1/2a str. 98-2035: 3 reactions and 6 genes.
The model file names no subsystems; reactions are grouped by the subsystem or pathway that their identifiers have in BiGG, VMH, KEGG or MetaCyc, so a group may be only a fragment of its pathway.
Gene identifiers with a prefix, such as ksd:KS2013_81, appear to be sequence matches in KEGG and can belong to other species.

reaction | equation | compartment | EC | gene rule | PMID
thiosulfate:cyanide sulfurtranserase | HCN + H2S2O3 <=> Thiocyanate + H+ + Sulfite | cytosol | 2.8.1.1 | ksd:KS2013_81 | -
alkanesulfonate, reduced-FMN:oxygen oxidoreductase | Alkanesulfonate + FMNH2 + O2 <=> FMN + H2O + Sulfite + RCHO | cytosol | 1.14.14.5 | bbt:BBta_4737 or lmo:lmo2351 or pam:PANA_1376 | -
3'-Phospho-5'-Adenylyl Sulfate 3'-Phosphohydrolase | H2O + 3-phosphoadenylylsulfate => Phosphate + APS | cytosol | 3.1.3.7 | lmo:lmo1575 or mrb:Mrub_0480 | -

Subsystem: Sulfur metabolism